Arginine biosynthesis - rtea
KEGG pathway rtea00220
Organism: rtea
Derived from the reference map by orthology, which does not show that the pathway is active here.
Class: Metabolism > Amino acid metabolism

## Reactions
  L-Arginine => L-Ornithine + Urea. L-Arginine + H2O <=> L-Ornithine + Urea (R00551, EC 3.5.3.1). Catalysed by arginase: rocF (HK414_25245).
  L-Glutamate <=> Ammonia. L-Glutamate + NADP+ + H2O <=> 2-Oxoglutarate + Ammonia + NADPH + H+ (R00248, EC 1.4.1.4). Catalysed by glutamate dehydrogenase (NADP+): gdhA (HK414_18170).
  L-Glutamine => Ammonia. L-Glutamine + H2O <=> L-Glutamate + Ammonia (R00256, EC 3.5.1.2). Catalysed by glutaminase: HK414_17465.
  Urea => Ammonia + HCO3-. Urea + 2 H2O <=> HCO3- + 2 Ammonia (R13420, EC 3.5.1.5). Catalysed by urease subunit alpha: HK414_04675; urease subunit beta: HK414_04680, HK414_06015; urease subunit gamma: HK414_04690.
  2-Oxoglutarate => L-Glutamate. L-Alanine + 2-Oxoglutarate <=> Pyruvate + L-Glutamate (R00258, EC 2.6.1.2). Catalysed by alanine-synthesizing transaminase: HK414_17140.
